One subsystem of Path2Models BMID000000140856, a genome-scale metabolic model of Shewanella baltica (strain OS195): 7 reactions and 25 genes.
The model assigns no subsystems; reactions are grouped by the KEGG pathway of their KEGG reaction, so a group may be only a fragment of its pathway. Arrows are two-way because the pipeline did not curate directions.

reaction | equation | compartment | EC | gene rule | PMID
L-Glutamine amidohydrolase | H2O + L-glutamine zwitterion <=> NH4(+) + L-glutamate | intracellular | 1.4.1.13, 1.4.7.1, 3.5.1.2, 3.5.1.38, 4.3.3.6, 6.3.5.4, 6.3.5.5 | Sbal195_3193 or Sbal195_0311 or Sbal195_1198 or Sbal195_2188 or MetaCyc_GH6B_873_MONOMER or MetaCyc_GH6B_1290_MONOMER or MetaCyc_GH6B_1813_MONOMER or MetaCyc_GH6B_2131_MONOMER or MetaCyc_GH6B_2132_MONOMER or MetaCyc_GH6B_3076_MONOMER or MetaCyc_GH6B_3649_MONOMER or MetaCyc_GH6B_3947_MONOMER or MetaCyc_GH6B_1291_MONOMER or MetaCyc_GH6B_3294_MONOMER | -
L-glutamate:NAD+ oxidoreductase (deaminating) | H2O + NAD(+) + L-glutamate <=> H(+) + NADH(2-) + NH4(+) + 2-oxoglutarate | intracellular | 1.4.1.2, 1.4.1.3, 1.4.1.4 | Sbal195_2553 or Sbal195_1254 or Sbal195_1255 or Sbal195_2399 or MetaCyc_GH6B_2621_MONOMER | -
L-Glutamate:NADP+ oxidoreductase (deaminating) | H2O + NADP(+) + L-glutamate <=> H(+) + NH4(+) + 2-oxoglutarate + NADPH | intracellular | 1.4.1.13, 1.4.1.2, 1.4.1.3, 1.4.1.4 | Sbal195_1254 or Sbal195_1255 or Sbal195_2399 or Sbal195_2553 or MetaCyc_GH6B_1290_MONOMER or MetaCyc_GH6B_2131_MONOMER | -
D-Glutamine amidohydrolase | NH4(+) + D-glutamate <=> D-glutamine + H2O | intracellular | 3.5.1.2, 3.5.1.35, 3.5.1.38 | Sbal195_3193 | -
glutamate racemase | L-glutamate <=> D-glutamate | intracellular | 5.1.1.3 | Sbal195_0181 or MetaCyc_GH6B_186_MONOMER | -
UDP-N-acetylmuramoyl-L-alanine:D-glutamate ligase(ADP-forming) | H(+) + ADP + phosphate + UDP-N-acetylmuramoyl-L-alanyl-D-glutamate(4-) <=> UDP-N-acetylmuramoyl-L-alaninate(3-) + ATP + D-glutamate | intracellular | 6.3.2.9 | Sbal195_0411 or MetaCyc_GH6B_429_MONOMER | -
UDP-N-acetylmuramate:L-alanine ligase (ADP-forming) | H(+) + UDP-N-acetylmuramoyl-L-alaninate(3-) + ADP + phosphate <=> ATP + L-alanine zwitterion + UDP-N-acetyl-alpha-D-muramate | intracellular | 6.3.2.8 | Sbal195_0414 or MetaCyc_GH6B_432_MONOMER | -

Genes: Sbal195_2553, Sbal195_1254, Sbal195_1255, Sbal195_2399, MetaCyc_GH6B_2621_MONOMER, Sbal195_3193, Sbal195_0311, Sbal195_1198, Sbal195_2188, MetaCyc_GH6B_873_MONOMER, MetaCyc_GH6B_1290_MONOMER, MetaCyc_GH6B_1813_MONOMER, MetaCyc_GH6B_2131_MONOMER, MetaCyc_GH6B_2132_MONOMER, MetaCyc_GH6B_3076_MONOMER, MetaCyc_GH6B_3649_MONOMER, MetaCyc_GH6B_3947_MONOMER, MetaCyc_GH6B_1291_MONOMER, MetaCyc_GH6B_3294_MONOMER, Sbal195_0414, MetaCyc_GH6B_432_MONOMER, Sbal195_0411, MetaCyc_GH6B_429_MONOMER, Sbal195_0181, MetaCyc_GH6B_186_MONOMER

Subsystem: D-Glutamine and D-glutamate metabolism